One subsystem of Path2Models BMID000000142536, a genome-scale metabolic model of Corynebacterium pseudotuberculosis (strain C231): 19 reactions and 16 genes.
The model assigns no subsystems; reactions are grouped by the KEGG pathway of their KEGG reaction, so a group may be only a fragment of its pathway. Arrows are two-way because the pipeline did not curate directions.

reaction | equation | compartment | EC | gene rule | PMID
D-fructose-1,6-bisphosphate D-glyceraldehyde-3-phosphate-lyase (glycerone-phosphate-forming) | D-fructofuranose 1,6-bisphosphate(4-) ⇌ D-glyceraldehyde 3-phosphate + glycerone phosphate | intracellular | 4.1.2.13 | CpC231_1853 | -
2-deoxy-D-ribose-5-phosphate acetaldehyde-lyase (D-glyceraldehyde-3-phosphate-forming) | D-glyceraldehyde 3-phosphate + acetaldehyde ⇌ 2-deoxy-D-ribofuranose 5-phosphate(2-) | intracellular | 4.1.2.4 | CpC231_0165 | -
R02750 | H(+) + 2-deoxy-D-ribofuranose 5-phosphate(2-) + ADP ⇌ ATP + Deoxyribose | intracellular | 2.7.1.15 | CpC231_0487 | -
Sedoheptulose-7-phosphate:D-glyceraldehyde-3-phosphate glycolaldehyde transferase | sedoheptulose 7-phosphate(2-) + D-glyceraldehyde 3-phosphate ⇌ D-xylulose 5-phosphate(2-) + D-ribose 5-phosphate | intracellular | 2.2.1.1 | CpC231_1096 | -
ATP:D-ribose-5-phosphate diphosphotransferase | H(+) + AMP + 5-phosphoribosyl diphosphate ⇌ ATP + D-ribose 5-phosphate | intracellular | 2.7.6.1 | CpC231_0703 | -
ATP:D-ribose 5-phosphotransferase | H(+) + ADP + D-ribose 5-phosphate ⇌ ATP + beta-D-ribose | intracellular | 2.7.1.15 | CpC231_0487 | -
D-ribose-5-phosphate aldose-ketose-isomerase | D-ribulose 5-phosphate(2-) ⇌ D-ribose 5-phosphate | intracellular | 5.3.1.20, 5.3.1.6 | CpC231_1608 | -
D-Ribulose-5-phosphate 3-epimerase | D-xylulose 5-phosphate(2-) ⇌ D-ribulose 5-phosphate(2-) | intracellular | 5.1.3.1 | CpC231_1115 | -
6-phospho-D-gluconate:NADP+ 2-oxidoreductase (decarboxylating) | CO(2) + D-ribulose 5-phosphate(2-) + NADPH ⇌ 6-phosphonatooxy-D-gluconate + NADP(+) | intracellular | 1.1.1.-, 1.1.1.44 | CpC231_1004 | -
6-Phospho-D-glucono-1,5-lactone lactonohydrolase | H2O + 6-O-phosphono-D-glucono-1,5-lactone ⇌ H(+) + 6-phosphonatooxy-D-gluconate | intracellular | 3.1.1.31 | CpC231_1100 | -
ATP:D-Gluconate 6-phosphotransferase | H(+) + 6-phosphonatooxy-D-gluconate + ADP ⇌ ATP + D-gluconate | intracellular | 2.7.1.12 | CpC231_0141 | -
D-glucose-6-phosphate:NADP+ 1-oxidoreductase | H(+) + 6-O-phosphono-D-glucono-1,5-lactone + NADPH ⇌ NADP(+) + beta-D-glucose 6-phosphate(2-) | intracellular | 1.1.1.49 | CpC231_1098 | -
alpha-D-Glucose 6-phosphate ketol-isomerase | alpha-D-glucose 6-phosphate(2-) ⇌ beta-D-glucose 6-phosphate(2-) | intracellular | 5.1.3.15, 5.3.1.9 | CpC231_0638 or CpC231_2066 | -
D-Fructose 6-phosphate:D-glyceraldehyde-3-phosphate glycolaldehyde transferase | D-xylulose 5-phosphate(2-) + D-erythrose 4-phosphate(2-) ⇌ D-glyceraldehyde 3-phosphate + beta-D-fructofuranose 6-phosphate(2-) | intracellular | 2.2.1.1 | CpC231_1096 | -
sedoheptulose-7-phosphate:D-glyceraldehyde-3-phosphate glyceronetransferase | D-erythrose 4-phosphate(2-) + beta-D-fructofuranose 6-phosphate(2-) ⇌ sedoheptulose 7-phosphate(2-) + D-glyceraldehyde 3-phosphate | intracellular | 2.2.1.2 | CpC231_1097 | -
ATP:D-fructose-6-phosphate 1-phosphotransferase | H(+) + D-fructofuranose 1,6-bisphosphate(4-) + ADP ⇌ ATP + beta-D-fructofuranose 6-phosphate(2-) | intracellular | 2.7.1.11 | CpC231_0879 or CpC231_0738 | -
D-Fructose-1,6-bisphosphate 1-phosphohydrolase | H2O + D-fructofuranose 1,6-bisphosphate(4-) ⇌ beta-D-fructofuranose 6-phosphate(2-) + phosphate | intracellular | 3.1.3.11 | CpC231_0738 or CpC231_0879 | -
alpha-D-Glucose 6-phosphate ketol-isomerase | beta-D-fructofuranose 6-phosphate(2-) ⇌ alpha-D-glucose 6-phosphate(2-) | intracellular | 5.3.1.9 | CpC231_0638 | -
ADP:D-fructose-6-phosphate 1-phosphotransferase | H(+) + AMP + D-fructofuranose 1,6-bisphosphate(4-) ⇌ ADP + beta-D-fructofuranose 6-phosphate(2-) | intracellular | 2.7.1.146 | CpC231_0738 or CpC231_0879 | -

Genes: CpC231_1853, CpC231_0879, CpC231_0738, CpC231_0638, CpC231_2066, CpC231_0487, CpC231_0165, CpC231_0703, CpC231_1096, CpC231_1608, CpC231_1115, CpC231_1004, CpC231_1100, CpC231_1098, CpC231_0141, CpC231_1097

Subsystem: Pentose phosphate pathway